A KEGG organism pathway
Organism: Peribacillus sp. JNUCC41 (Prokaryotes > Bacteria > Bacilli > Peribacillus)
The steps and any description are KEGG's general ones. This genome's genes are matched to them by orthology.
Only part of this genome's gene assignments is listed here.

## Genes
* ligA (JNUCC41_11190): DNA ligase (NAD+) [K01972; EC 6.5.1.2]
* JNUCC41_00140: AAA family ATPase [K02314; EC 5.6.2.3]
* polA (JNUCC41_01335): DNA polymerase I [K02335; EC 2.7.7.7]
* dnaE (JNUCC41_01430): DNA polymerase III subunit alpha [K02337; EC 2.7.7.7]
* dnaN (JNUCC41_08970): DNA polymerase III subunit beta [K02338; EC 2.7.7.7]
* dnaN (JNUCC41_18970): DNA polymerase III subunit beta [K02338; EC 2.7.7.7]
* holB (JNUCC41_09155): DNA polymerase III subunit delta' [K02341; EC 2.7.7.7]
* dnaX (JNUCC41_09080): DNA polymerase III subunit gamma/tau [K02343; EC 2.7.7.7]
* ssb (JNUCC41_07900): single-strand DNA-binding protein [K03111]
* ssb (JNUCC41_08880): single-strand DNA-binding protein [K03111]

The pathway described above: DNA replication - Peribacillus sp. JNUCC41
KEGG pathway perj03030
Class: Genetic Information Processing > Replication and repair
